De Novo Triacylglycerol Biosynthesis TG(21:0/i-18:0/19:0) (SMP0035845, PW036747)

Organism: Homo sapiens
Category: Metabolic

Summary:
A triglyceride (TG, triacylglycerol, TAG, or triacylglyceride) is an ester derived from glycerol and three fatty acids. Triglycerides are the main constituents of body fat in humans and other animals, as well as vegetable fat. They are also present in the blood to enable the bidirectional transference of adipose fat and blood glucose from the liver, and are a major component of human skin oils. (Wikipedia) De novo biosynthesis of triglycerides is also known as the phosphatidic acid pathway, and it is mainly associated with the liver and adipose tissue. All membrane-localized enzymes are coloured dark green in the image. First, dihydroxyacetone phosphate (or glycerone phosphate) from glycolysis is used by the cytosolic enzyme glycerol-3-phosphate dehydrogenase [NAD(+)] to synthesize sn-glycerol 3-phosphate. Second, the mitochondrial outer membrane enzyme glycerol-3-phosphate acyltransferase esterifies an acyl-group to the sn-1 position of sn-glycerol 3-phosphate to form 1-acyl-sn-glycerol 3-phosphate (lysophosphatidic acid or LPA). The next three steps are localized to the endoplasmic reticulum membrane. The enzyme 1-acyl-sn-glycerol-3-phosphate acyltransferase converts LPA into phosphatidic acid (1,2-diacyl-sn-glycerol 3-phosphate) by esterifying an acyl-group to the sn-2 position of the glycerol backbone. Next, magnesium-dependent phosphatidate phosphatase catalyzes the conversion of phosphatidic acid into diacylglycerol. Last, the enzyme diacylglycerol O-acyltransferase synthesizes triacylglycerol from diacylglycerol and a fatty acyl-CoA.

Proteins:
Glycerol-3-phosphate acyltransferase 1, mitochondrial (GPAM, Q9HCL2); Glycerol-3-phosphate dehydrogenase [NAD(+)], cytoplasmic (GPD1, P21695); 1-acyl-sn-glycerol-3-phosphate acyltransferase alpha (AGPAT1, Q99943); Diacylglycerol O-acyltransferase 1 (DGAT1, O75907); Phosphatidate phosphatase LPIN1 (LPIN1, Q14693)

Metabolites:
Coenzyme A; DG(21:0/i-18:0/0:0); Dihydroxyacetone phosphate; Glycerol 3-phosphate; Heneicosanoyl-CoA; Hydrogen Ion; Isooctadecanoyl-CoA; LPA(21:0/0:0); NAD; NADH; Nonadecanoyl-CoA; PA(21:0/i-18:0); Phosphate; TG(21:0/i-18:0/19:0); Water

Steps:
1. NADH + Dihydroxyacetone phosphate + Hydrogen Ion => NAD + Glycerol 3-phosphate; catalysed by Glycerol-3-phosphate dehydrogenase [NAD(+)], cytoplasmic (GPD1)
2. Heneicosanoyl-CoA + Glycerol 3-phosphate => Coenzyme A + LPA(21:0/0:0); catalysed by Glycerol-3-phosphate acyltransferase 1, mitochondrial (GPAM)
3. LPA(21:0/0:0) + Isooctadecanoyl-CoA => Coenzyme A + PA(21:0/i-18:0); catalysed by 1-acyl-sn-glycerol-3-phosphate acyltransferase alpha (AGPAT1)
4. Water + PA(21:0/i-18:0) => DG(21:0/i-18:0/0:0) + Phosphate; catalysed by Phosphatidate phosphatase LPIN1 (LPIN1)
5. DG(21:0/i-18:0/0:0) + Nonadecanoyl-CoA => Coenzyme A + TG(21:0/i-18:0/19:0); catalysed by Diacylglycerol O-acyltransferase 1 (DGAT1)

Linked pathways:
Glycolysis via Dihydroxyacetone phosphate

References:
PMID 18238778, PMID 21873652, PMID 16214399, PMID 8944226, PMID 24549054, PMID 7772607, PMID 14702039, PMID 17974005